Pathway: Methane metabolism - Shewanella sp. H8
KEGG pathway sheh00680
Organism: Shewanella sp. H8 (Prokaryotes > Bacteria > other Gammaproteobacteria > Shewanella)
The steps and any description are KEGG's general ones. This genome's genes are matched to them by orthology.
Class: Metabolism > Energy metabolism

## Serine biosynthesis, glycerate-3P => serine (module M00020, complete in this genome)
(1) 3-Phospho-D-glycerate => 3-Phosphonooxypyruvate. 3-Phospho-D-glycerate + NAD+ <=> 3-Phosphonooxypyruvate + NADH + H+ (R01513, EC 1.1.1.95). Catalysed by D-3-phosphoglycerate dehydrogenase / 2-oxoglutarate reductase: serA (ABIS04_02720).
(2) 3-Phosphonooxypyruvate => O-Phospho-L-serine. O-Phospho-L-serine + 2-Oxoglutarate <=> 3-Phosphonooxypyruvate + L-Glutamate (R04173, EC 2.6.1.52). Catalysed by phosphoserine aminotransferase: serC (ABIS04_08915).
(3) O-Phospho-L-serine => L-Serine. O-Phospho-L-serine + H2O <=> L-Serine + Orthophosphate (R00582, EC 3.1.3.3). Catalysed by phosphoserine phosphatase: serB (ABIS04_14150).

## Formaldehyde assimilation, serine pathway (module M00346, partly present)
(1) Glycine => L-Serine. 5,10-Methylenetetrahydrofolate + Glycine + H2O <=> Tetrahydrofolate + L-Serine (R00945, EC 2.1.2.1). Catalysed by glycine hydroxymethyltransferase: glyA (ABIS04_14050).
(2) L-Serine => Hydroxypyruvate. L-Serine + Glyoxylate <=> Hydroxypyruvate + Glycine (R00588, EC 2.6.1.45). Catalysed by alanine-glyoxylate transaminase / serine-glyoxylate transaminase / serine-pyruvate transaminase: ABIS04_01950.
(3) Hydroxypyruvate => D-Glycerate. D-Glycerate + NAD+ <=> Hydroxypyruvate + NADH + H+ (R01388, EC 1.1.1.29). Catalysed by glycerate dehydrogenase: ABIS04_04180.
(4) D-Glycerate => 2-Phospho-D-glycerate. Reaction R08572. No gene is listed for this step.
(5) 2-Phospho-D-glycerate <=> Phosphoenolpyruvate. 2-Phospho-D-glycerate <=> Phosphoenolpyruvate + H2O (R00658, EC 4.2.1.11). Catalysed by enolase 1/2/3: eno (ABIS04_07690), eno (ABIS04_13955).
(6) Phosphoenolpyruvate => Oxaloacetate. Orthophosphate + Oxaloacetate <=> H2O + Phosphoenolpyruvate + CO2 (R00345, EC 4.1.1.31). Catalysed by phosphoenolpyruvate carboxylase: ppc (ABIS04_00800).
(7) Oxaloacetate => (S)-Malate. (S)-Malate + NAD+ <=> Oxaloacetate + NADH + H+ (R00342, EC 1.1.1.37). Catalysed by malate dehydrogenase: mdh (ABIS04_03390).
(8) (S)-Malate => L-Malyl-CoA. Reaction R01256. No gene is listed for this step.
(9) L-Malyl-CoA => Glyoxylate. Reaction R00473. No gene is listed for this step.
(10) Glyoxylate => Glycine. Reaction R00588 (ABIS04_01950), as in step 2 of module M00346.

## Formaldehyde assimilation, xylulose monophosphate pathway (module M00344, partly present)
(1) Formaldehyde => Glycerone. Reaction R01440. No gene is listed for this step.
(2) Glycerone => Glycerone phosphate. Reaction R01011. No gene is listed for this step.
(3) Glycerone phosphate <=> D-Fructose 1,6-bisphosphate. D-Fructose 1,6-bisphosphate <=> Glycerone phosphate + D-Glyceraldehyde 3-phosphate (R01068, EC 4.1.2.13). Catalysed by fructose-bisphosphate aldolase, class II: fba (ABIS04_15480).
(4) D-Fructose 1,6-bisphosphate => D-Fructose 6-phosphate. D-Fructose 1,6-bisphosphate + H2O <=> D-Fructose 6-phosphate + Orthophosphate (R00762, EC 3.1.3.11). Catalysed by fructose-1,6-bisphosphatase I: ABIS04_02540.

## Further reactions
Acetate <=> Acetyl phosphate. ATP + Acetate <=> ADP + Acetyl phosphate (R00315, EC 2.7.2.1). Catalysed by acetate kinase: ackA (ABIS04_07025).
Acetyl phosphate <=> Acetyl-CoA. Acetyl-CoA + Orthophosphate <=> CoA + Acetyl phosphate (R00230, EC 2.3.1.8). Catalysed by phosphate acetyltransferase: pta (ABIS04_07020).
Acetate <=> Acetyl-CoA. ATP + Acetate + CoA <=> AMP + Diphosphate + Acetyl-CoA (R00235, EC 6.2.1.1). Catalysed by acetyl-CoA synthetase: acs (ABIS04_11640).
(2R)-3-Sulfolactate => 3-Sulfopyruvate. (2R)-3-Sulfolactate + NAD+ <=> 3-Sulfopyruvate + NADH + H+ (R07136, EC 1.1.1.37). Catalysed by malate dehydrogenase: mdh.
L-Serine => 5,10-Methylenetetrahydromethanopterin. L-Serine + 5,6,7,8-Tetrahydromethanopterin <=> 5,10-Methylenetetrahydromethanopterin + Glycine + H2O (R09099, EC 2.1.2.1). Catalysed by glycine hydroxymethyltransferase: glyA.
2-Phospho-D-glycerate <=> 3-Phospho-D-glycerate (R01518, EC 5.4.2.12). Catalysed by 2,3-bisphosphoglycerate-independent phosphoglycerate mutase: gpmM (ABIS04_18850).
Formate => CO2. Formate + NAD+ <=> H+ + CO2 + NADH (R00519, EC 1.17.1.9). Catalysed by formate dehydrogenase major subunit: ABIS04_00300, ABIS04_00345, fdhF (ABIS04_15130); formate dehydrogenase iron-sulfur subunit: fdh3B (ABIS04_00305), fdh3B (ABIS04_00350); formate dehydrogenase subunit gamma: ABIS04_00310, ABIS04_00355.
Pyruvate => Phosphoenolpyruvate. ATP + Pyruvate + H2O <=> AMP + Phosphoenolpyruvate + Orthophosphate (R00199, EC 2.7.9.2). Catalysed by pyruvate, water dikinase: ppsA (ABIS04_10920).
S-(Hydroxymethyl)glutathione => S-Formylglutathione. S-(Hydroxymethyl)glutathione + NAD+ <=> S-Formylglutathione + NADH + H+ (R06983, EC 1.1.1.284). Catalysed by S-(hydroxymethyl)glutathione dehydrogenase / alcohol dehydrogenase: ABIS04_19590.
S-Formylglutathione => Formate. S-Formylglutathione + H2O <=> Formate + Glutathione (R00527, EC 3.1.2.12). Catalysed by S-formylglutathione hydrolase: fghA (ABIS04_19585).

## Modules complete in this genome
Serine biosynthesis, glycerate-3P => serine (M00020)
